Reactions with no subsystem in Erwinia amylovora (strain ATCC 49946 / CCPPB 0273 / Ea273 / 27-3) (part 2 of 5)
Subsystem of Path2Models BMID000000140646, a genome-scale metabolic model of Erwinia amylovora (strain ATCC 49946 / CCPPB 0273 / Ea273 / 27-3). It holds 786 reactions and 499 genes.

reaction | equation | compartment | EC | gene rule | PMID
MNXR37951_i | H(+) + ADP + (heptosyl)2-Kdo2-lipid A <-> ADP-L-glycero-beta-D-manno-heptose + heptosyl-Kdo2-lipid A | intracellular | 2.-.-.- | MetaCyc_GJAV_94_MONOMER | -
MNXR37961_i | H(+) + ADP + lipid A-core <-> ADP-L-glycero-beta-D-manno-heptose + galactosyl-(glucosyl)3-(heptosyl)3-Kdo2-lipid A-bisphosphate | intracellular | 2.4.-.- | - | -
MNXR37953_i | 2 H(+) + ADP-L-glycero-beta-D-manno-heptose + Kdo2-lipid A(6-) <-> ADP + heptosyl-Kdo2-lipid A | intracellular | 2.4.-.- | MetaCyc_GJAV_93_MONOMER | -
MNXR24189_i | H(+) + heptosyl-Kdo2-lipid IVA + ADP <-> (KDO)2-lipid IVA + ADP-L-glycero-beta-D-manno-heptose | intracellular | - | MetaCyc_GJAV_93_MONOMER | -
MNXR59194_i: UDP-galactose:sn-glycerol-3-phosphate 2-alpha-D-galactosyltransferase | H(+) + UDP + 2-(alpha-D-galactosyl)-sn-glycerol 3-phosphate(2-) <-> sn-glycerol 3-phosphate(2-) + UDP-alpha-D-galactose | intracellular | 2.4.1.137 | MetaCyc_GJAV_2221_MONOMER | -
MNXR59196_i: Glycerophosphodiester glycerophosphohydrolase | H2O + glycerol 1-phosphodiester <-> H(+) + sn-glycerol 3-phosphate(2-) + a primary alcohol | intracellular | 3.1.4.46 | MetaCyc_GJAV_3380_MONOMER | -
MNXR56440_i: phosphate-monoester phosphohydrolase | a primary alcohol + phosphate <-> phosphate monoester (0) + H2O | intracellular | 3.1.3.1, 3.1.3.2 | MetaCyc_GJAV_2117_MONOMER or MetaCyc_GJAV_1798_MONOMER | -
MNXR59173_i: Carboxylic-ester hydrolase | H(+) + fatty acid anion + a primary alcohol <-> carboxylic ester + H2O | intracellular | 3.1.1.1 | MetaCyc_GJAV_3356_MONOMER | -
MNXR37387_i | a primary alcohol + 2 an oxidized cytochrome c550 <-> aldehyde + 2 a reduced cytochrome c550 | intracellular | 1.1.2.8 | MetaCyc_GJAV_1108_MONOMER or MetaCyc_GJAV_2281_MONOMER | -
MNXR37389_i: alcohol:azurin oxidoreductase | a primary alcohol + an oxidized azurin <-> aldehyde + a reduced azurin | intracellular | 1.1.9.1 | MetaCyc_GJAV_1108_MONOMER or MetaCyc_GJAV_2281_MONOMER | -
MNXR37386_i | 2 an oxidized cytochrome cL + a primary alcohol <-> 2 a reduced cytochrome cL + aldehyde | intracellular | 1.1.2.7 | MetaCyc_GJAV_1108_MONOMER or MetaCyc_GJAV_2281_MONOMER | -
MNXR14636_i: primary_alcohol:NADP+ oxidoreductase | H(+) + aldehyde + NADPH <-> NADP(+) + a primary alcohol | intracellular | 1.1.1.2, 1.1.1.71 | MetaCyc_GJAV_335_MONOMER or MetaCyc_GJAV_663_MONOMER or MetaCyc_GJAV_791_MONOMER or MetaCyc_GJAV_1108_MONOMER or MetaCyc_GJAV_2188_MONOMER or MetaCyc_GJAV_2281_MONOMER or MetaCyc_GJAV_3412_MONOMER or MetaCyc_GJAV_3513_MONOMER | -
MNXR59606_i: alkane,reduced-flavoprotein:oxygen oxidoreductase (RH-hydroxylating) | H2O + an oxidized flavoprotein + a primary alcohol <-> a reduced flavoprotein + A + dioxygen | intracellular | 1.14.14.1 | MetaCyc_GJAV_2162_MONOMER | -
MNXR62772_i | D-mannopyranose + H2O + an oxidized flavoprotein <-> a reduced flavoprotein + 1,5-anhydro-D-mannitol + dioxygen | intracellular | 1.14.14.1 | MetaCyc_GJAV_2162_MONOMER | -
MNXR24689_i | (S)-nicotine + a reduced flavoprotein <-> nicotine-Δ1'5'-iminium ion + an oxidized flavoprotein | intracellular | 1.14.14.1 | MetaCyc_GJAV_2162_MONOMER | -
MNXR64130_i | hydroxybupropion + H2O + an oxidized flavoprotein <-> a reduced flavoprotein + dioxygen + bupropion | intracellular | 1.14.14.1 | MetaCyc_GJAV_2162_MONOMER | -
MNXR24636_i | H2O + an oxidized flavoprotein + 2'-hydroxynicotine <-> (S)-nicotine + a reduced flavoprotein + dioxygen | intracellular | 1.14.14.1 | MetaCyc_GJAV_2162_MONOMER | -
MNXR64120_i | H2O + an oxidized flavoprotein + trans-3-hydroxycotinine <-> a reduced flavoprotein + dioxygen + (-)-cotinine | intracellular | 1.14.14.1 | MetaCyc_GJAV_2162_MONOMER | -
MNXR21195_i | H2O + an oxidized flavoprotein + formaldehyde + N-acetylserotonin <-> melatonin + a reduced flavoprotein + dioxygen | intracellular | 1.14.14.1 | MetaCyc_GJAV_2162_MONOMER | -
MNXR64127_i | N'-hydroxymethyl-norcotinine + H2O + an oxidized flavoprotein <-> a reduced flavoprotein + dioxygen + (-)-cotinine | intracellular | 1.14.14.1 | MetaCyc_GJAV_2162_MONOMER | -
MNXR23379_i | hydroxyacetone + H2O + an oxidized flavoprotein <-> a reduced flavoprotein + acetone + dioxygen | intracellular | 1.14.14.1 | MetaCyc_GJAV_2162_MONOMER | -
MNXR23496_i | H2O + an oxidized flavoprotein + 3,4-dihydroxybenzaldehyde <-> a reduced flavoprotein + dioxygen + 4-hydroxybenzaldehyde | intracellular | 1.14.14.1 | MetaCyc_GJAV_2162_MONOMER | -
MNXR64122_i | 5'-hydroxycotinine + H2O + an oxidized flavoprotein <-> a reduced flavoprotein + dioxygen + (-)-cotinine | intracellular | 1.14.14.1 | MetaCyc_GJAV_2162_MONOMER | -
RXN-13991 | a 7,8-dihydroxy-long-chain acyl-[acp]: + dioxygen + a reduced flavodoxin <-> 7-oxoheptanoyl-[acyl-carrier-protein]: + an n-alkanal + 2 H2O + an oxidized flavodoxin | intracellular | - | - | -
RXN-13834 | acyl-[acyl-carrier protein] + 2 a reduced flavodoxin + 3 dioxygen <-> a pimelyl-[acp] + an n-alkanal + 2 an oxidized flavodoxin + 3 H2O + H(+) | intracellular | - | - | -
RXN-13837 | 7-oxoheptanoyl-[acyl-carrier-protein]: + an oxidized flavodoxin + H2O <-> a pimelyl-[acp] + a reduced flavodoxin + H(+) | intracellular | - | - | -
MNXR21513_i | H(+) + a pimelyl-[acp] + methanol <-> a pimelyl-[acp] methyl ester + H2O | intracellular | 3.1.1.85 | - | -
MNXR21512_i | H(+) + an enoylpimelyl-[acp] methyl ester + NADPH <-> a pimelyl-[acp] methyl ester + NADP(+) | intracellular | 1.3.1.10 | - | -
MNXR64075_i | H(+) + a cis,cis-delta11,23-3-oxo-C42:2-[acp] + NADPH <-> a cis,cis-delta11,23-3-hydroxyC42:2-[acp] + NADP(+) | intracellular | 1.1.1.100 | MetaCyc_GJAV_1519_MONOMER | -
MNXR23874_i | H(+) + NADPH + a 3-oxo-dodecanoyl-[acp] <-> a (R)-3-hydroxydodecanoyl-[acp] + NADP(+) | intracellular | 1.1.1.100 | MetaCyc_GJAV_1519_MONOMER | -
MNXR64058_i | H(+) + a cis,cis-delta5,17-3-oxo-C36:2-[acp] + NADPH <-> a cis,cis-delta5,17-3-hydroxyC36:2[acp] + NADP(+) | intracellular | 1.1.1.100 | MetaCyc_GJAV_1519_MONOMER | -
MNXR64025_i | H(+) + a cis,cis-delta17,35-3-oxo-C54:2-[acp] + NADPH <-> a cis,cis-delta17,35-3-hydroxyC54:2-[acp] + NADP(+) | intracellular | 1.1.1.100 | MetaCyc_GJAV_1519_MONOMER | -
MNXR23871_i | H(+) + NADPH + a 3-oxo-decanoyl-[acp] <-> NADP(+) + an (R)-3-hydroxydecanoyl-[acp] | intracellular | 1.1.1.100 | MetaCyc_GJAV_1519_MONOMER | -
MNXR20342_i | H2O + a trans-Δ2-decenoyl-[acp] <-> an (R)-3-hydroxydecanoyl-[acp] | intracellular | 4.2.1.59 | - | -
MNXR64037_i | H(+) + a cis,cis-delta9,21-3-oxo-C40:2-[acp] + NADPH <-> a cis,cis-delta9,21-3-hydroxyC40:2-[acp] + NADP(+) | intracellular | 1.1.1.100 | MetaCyc_GJAV_1519_MONOMER | -
MNXR23868_i | H(+) + NADPH + a 3-oxo-octanoyl-[acp] <-> a (R)-3-hydroxyoctanoyl-[acp] + NADP(+) | intracellular | 1.1.1.100 | MetaCyc_GJAV_1519_MONOMER | -
MNXR24442_i | NADPH + a 3-oxo-behenoyl-[acp] <-> NADP(+) + a (R)-3-hydroxybehenoyl-[acp] | intracellular | 1.1.1.100 | MetaCyc_GJAV_1519_MONOMER | -
MNXR64011_i | H(+) + a cis,cis-delta13,31-3-oxo-C50:2-[acp] + NADPH <-> a cis,cis-delta13,31-3-hydroxy C50:2-[acp] + NADP(+) | intracellular | 1.1.1.100 | MetaCyc_GJAV_1519_MONOMER | -
MNXR24130_i | H(+) + a 3-oxo-cis-Δ5-dodecenoyl-[acp] + NADPH <-> a 3R-hydroxy cis Δ5-dodecenoyl-[acp] + NADP(+) | intracellular | 1.1.1.100 | MetaCyc_GJAV_1519_MONOMER | -
MNXR24131_i | a trans-Δ3-cis-Δ5-dodecenoyl-[acp] + H2O <-> a 3R-hydroxy cis Δ5-dodecenoyl-[acp] | intracellular | 4.2.1.59 | - | -
MNXR2261_i: reduced-riboflavin:NADP+ oxidoreductase | 2 H(+) + riboflavin + NADPH <-> H(+) + reduced riboflavin + NADP(+) | intracellular | 1.5.1.30, 1.5.1.41 | MetaCyc_GJAV_227_MONOMER or MetaCyc_GJAV_1421_MONOMER or MetaCyc_GJAV_2106_MONOMER | -
MNXR23878_i | H(+) + NADPH + a 3-oxo-myristoyl-[acp] <-> NADP(+) + an (3R)-3-hydroxymyristoyl-[acp] | intracellular | 1.1.1.100 | MetaCyc_GJAV_1519_MONOMER | -
MNXR23879_i | H2O + a trans tetradec-2-enoyl-[acp] <-> an (3R)-3-hydroxymyristoyl-[acp] | intracellular | 4.2.1.59 | MetaCyc_GJAV_867_MONOMER | -
MNXR38093_i | H(+) + UDP-2,3-bis(3-hydroxytetradecanoyl)-D-glucosamine(2-) + holo-[acyl-carrier protein] <-> UDP-3-O-[(3R)-3-hydroxytetradecanoyl]-D-glucosamine(1-) + an (3R)-3-hydroxymyristoyl-[acp] | intracellular | 2.3.1.191 | MetaCyc_GJAV_866_MONOMER | -
MNXR38095_i | UDP-N-acetyl-alpha-D-glucosamine(2-) + an (3R)-3-hydroxymyristoyl-[acp] <-> UDP-3-O-[(3R)-3-hydroxytetradecanoyl]-N-acetyl-alpha-D-glucosamine + holo-[acyl-carrier protein] | intracellular | 2.3.1.129 | - | -
MNXR54932_i | ATP + laurate + holo-[acyl-carrier protein] <-> diphosphate(3-) + AMP + a dodecanoyl-[acp] | intracellular | 6.2.1.20 | MetaCyc_GJAV_2835_MONOMER | -
MNXR37884_i | CO(2) + a 3-oxo-myristoyl-[acp] + holo-[acyl-carrier protein] <-> a dodecanoyl-[acp] + a malonyl-[acp] | intracellular | 2.3.1.41 | - | -
MNXR37883_i | CO(2) + a 3-oxo-dodecanoyl-[acp] + holo-[acyl-carrier protein] <-> a decanoyl-[acp] + a malonyl-[acp] | intracellular | 2.3.1.41 | - | -
MNXR37881_i | CO(2) + a 3-oxo-octanoyl-[acp] + holo-[acyl-carrier protein] <-> a malonyl-[acp] + a hexanoyl-[acp] | intracellular | 2.3.1.41 | - | -
MNXR62017_i | H(+) + holo-[acyl-carrier protein] + malonyl-CoA <-> CoA + a malonyl-[acp] | intracellular | 2.3.1.39 | MetaCyc_GJAV_1518_MONOMER | -
MNXR37315_i | a 3-oxo-cis-Δ7-tetradecenoyl-[acp] + CO(2) + holo-[acyl-carrier protein] <-> a cis-Δ5-dodecenoyl-[acp] + a malonyl-[acp] | intracellular | 2.3.1.41 | - | -
MNXR24132_i | H(+) + a trans-Δ3-cis-Δ5-dodecenoyl-[acp] + NADPH <-> a cis-Δ5-dodecenoyl-[acp] + NADP(+) | intracellular | 1.3.1.10 | - | -
MNXR64052_i | H(+) + a cis-delta7-3-oxo-C26:1-[acp] + NADPH <-> a cis-delta7-3-hydroxyC26:1-[acp] + NADP(+) | intracellular | 1.1.1.100 | MetaCyc_GJAV_1519_MONOMER | -
MNXR64073_i | H(+) + a cis,cis-delta9,27-3-oxo-C46:2-[acp] + NADPH <-> a cis,cis-delta9,27-3-hydroxyC46:2-[acp] + NADP(+) | intracellular | 1.1.1.100 | MetaCyc_GJAV_1519_MONOMER | -
MNXR64065_i | H(+) + a cis,cis-delta15,27-3-oxo-C46:2-[acp] + NADPH <-> a cis,cis-delta15,27-3-hydroxyC46:2-[acp] + NADP(+) | intracellular | 1.1.1.100 | MetaCyc_GJAV_1519_MONOMER | -
MNXR64059_i | H(+) + a cis,cis-delta19,37-3-oxo-C56:2-[acp] + NADPH <-> a cis,cis-delta19,37-3-hydroxy-C56:2-[acp] + NADP(+) | intracellular | 1.1.1.100 | MetaCyc_GJAV_1519_MONOMER | -
MNXR64051_i | H(+) + a cis-delta15-3-oxo-C34:1-[acp] + NADPH <-> a cis-delta15-3-hydroxyC34:1-[acp] + NADP(+) | intracellular | 1.1.1.100 | MetaCyc_GJAV_1519_MONOMER | -
MNXR64039_i | H(+) + a cis-delta13-3-oxo-C32:1-[acp] + NADPH <-> a cis-delta13-3-hydroxyC32:1-[acp] + NADP(+) | intracellular | 1.1.1.100 | MetaCyc_GJAV_1519_MONOMER | -
MNXR23888_i | H(+) + a 3-oxo-petroslinoyl-[acp] + NADPH <-> a (R)-3-hydroxypetroselinoyl-[acp] + NADP(+) | intracellular | 1.1.1.100 | MetaCyc_GJAV_1519_MONOMER | -
MNXR21506_i | H(+) + a 3-oxo-glutaryl-[acp] methyl ester + NADPH <-> a 3R-hydroxyglutaryl-[acp] methyl ester + NADP(+) | intracellular | 1.1.1.100 | MetaCyc_GJAV_1519_MONOMER | -
MNXR21507_i | a 3R-hydroxyglutaryl-[acp] methyl ester <-> an enoylglutaryl-[acp] methyl ester + H2O | intracellular | 4.2.1.59 | - | -
MNXR21508_i | H(+) + an enoylglutaryl-[acp] methyl ester + NADPH <-> a glutaryl-[acp] methyl ester + NADP(+) | intracellular | 1.3.1.10 | - | -
MNXR37413_i | a 3-oxo-pimelyl-[acp] methyl ester + CO(2) + holo-[acyl-carrier protein] <-> a glutaryl-[acp] methyl ester + a malonyl-[acp] | intracellular | 2.3.1.41 | - | -
MNXR62388_i | a 3-oxo-glutaryl-[acp] methyl ester + CoA + CO(2) <-> a malonyl-[acp] + malonyl-CoA methyl ester | intracellular | 2.3.1.180 | - | -
MNXR37316_i | a 3-oxo-cis-Δ9-hexadecenoyl-[acp] + CO(2) + holo-[acyl-carrier protein] <-> a cis-Δ7-tetradecenoyl-[acp] + a malonyl-[acp] | intracellular | 2.3.1.41 | - | -
MNXR20967_i | H(+) + a trans-Δ3-cis-Δ7-tetradecenoyl-[acp] + NADPH <-> a cis-Δ7-tetradecenoyl-[acp] + NADP(+) | intracellular | 1.3.1.10 | - | -
MNXR64079_i | H(+) + a cis,cis-delta17,29-3-oxo-C48:2-[acp] + NADPH <-> a cis,cis-delta17,29-3-hydroxyC48:2-[acp] + NADP(+) | intracellular | 1.1.1.100 | MetaCyc_GJAV_1519_MONOMER | -
MNXR64035_i | H(+) + a cis-delta9-3-oxo-C28:1-[acp] + NADPH <-> a cis-delta9-3-hydroxyC28:1-[acp] + NADP(+) | intracellular | 1.1.1.100 | MetaCyc_GJAV_1519_MONOMER | -
MNXR64021_i | H(+) + a cis-delta11-3-oxo-C30:1-[acp] + NADPH <-> a cis-delta11-3-hydroxyC30:1-[acp] + NADP(+) | intracellular | 1.1.1.100 | MetaCyc_GJAV_1519_MONOMER | -
MNXR23882_i | H(+) + NADPH + a 3-oxo-palmitoyl-[acp] <-> an (R)-3-hydroxypalmitoyl-[acp] + NADP(+) | intracellular | 1.1.1.100 | MetaCyc_GJAV_1519_MONOMER | -
MNXR64043_i | H(+) + a cis-delta21-3-oxo-C40:1-[acp] + NADPH <-> a cis-delta21-3-hydroxyC40:1-[acp] + NADP(+) | intracellular | 1.1.1.100 | MetaCyc_GJAV_1519_MONOMER | -
MNXR64012_i | H(+) + a cis-delta19-3-oxo-C38:1-[acp] + NADPH <-> a cis-delta19-3-hydroxyC38:1-[acp] + NADP(+) | intracellular | 1.1.1.100 | MetaCyc_GJAV_1519_MONOMER | -
MNXR64031_i | H(+) + a cis,cis-delta13,25-3-oxo-C44:2-[acp] + NADPH <-> a cis,cis-delta13,25-3-hydroxyC44:2-[acp] + NADP(+) | intracellular | 1.1.1.100 | MetaCyc_GJAV_1519_MONOMER | -
MNXR23892_i | H(+) + a 3-oxo-cis-vaccenoyl-[acp] + NADPH <-> a (R)-3-hydroxy-cis-vaccenoyl-[acp] + NADP(+) | intracellular | 1.1.1.100 | MetaCyc_GJAV_1519_MONOMER | -
MNXR23893_i | a (R)-3-hydroxy-cis-vaccenoyl-[acp] <-> a cis-vaccen-2-enoyl-[acp] + H2O | intracellular | 4.2.1.59 | - | -
MNXR23894_i | H(+) + a cis-vaccen-2-enoyl-[acp] + NADPH <-> a cis-vaccenoyl-[acp] + NADP(+) | intracellular | - | - | -
MNXR37890_i | H(+) + cis-vaccenate + holo-[acyl-carrier protein] <-> a cis-vaccenoyl-[acp] + H2O | intracellular | 3.1.2.14 | - | -
MNXR20965_i | H(+) + a 3-oxo-cis-Δ7-tetradecenoyl-[acp] + NADPH <-> a 3R-hydroxy cis Δ7-tetradecenoyl-[acp] + NADP(+) | intracellular | 1.1.1.100 | MetaCyc_GJAV_1519_MONOMER | -
MNXR20966_i | a 3R-hydroxy cis Δ7-tetradecenoyl-[acp] <-> a trans-Δ3-cis-Δ7-tetradecenoyl-[acp] + H2O | intracellular | 4.2.1.59 | - | -
MNXR64091_i | H(+) + a cis,cis-delta19,31-3-oxo-C50:2-[acp] + NADPH <-> a cis,cis-delta19,31-3-hydroxyC50:2-[acp] + NADP(+) | intracellular | 1.1.1.100 | MetaCyc_GJAV_1519_MONOMER | -
MNXR64085_i | H(+) + a cis,cis-delta11,29-3-oxo-C48:2-[acp] + NADPH <-> a cis,cis-delta11,29-3-hydroxy C48:2-[acp] + NADP(+) | intracellular | 1.1.1.100 | MetaCyc_GJAV_1519_MONOMER | -
MNXR64074_i | H(+) + a cis,cis-delta21,39-3-oxo-C58:2-[acp] + NADPH <-> a cis,cis-delta21,39-3-hydroxyC58:2-[acp] + NADP(+) | intracellular | 1.1.1.100 | MetaCyc_GJAV_1519_MONOMER | -
MNXR64040_i | H(+) + a cis,cis-delta7,19-3-oxo-C38:2-[acp] + NADPH <-> a cis,cis-delta7,19-3-hydroxyC38:2-[acp] + NADP(+) | intracellular | 1.1.1.100 | MetaCyc_GJAV_1519_MONOMER | -
MNXR21510_i | H(+) + a 3-oxo-pimelyl-[acp] methyl ester + NADPH <-> a 3R-hydroxypimelyl-[acp] methyl ester + NADP(+) | intracellular | 1.1.1.100 | MetaCyc_GJAV_1519_MONOMER | -
MNXR21511_i | a 3R-hydroxypimelyl-[acp] methyl ester <-> an enoylpimelyl-[acp] methyl ester + H2O | intracellular | 4.2.1.59 | - | -
MNXR19616_i | H(+) + NADPH + a 3-oxoacyl-[acp] <-> NADP(+) + a (3R)-3-hydroxyacyl-[acyl-carrier protein] | intracellular | 1.1.1.100 | MetaCyc_GJAV_1519_MONOMER | -
MNXR19611_i | H2O + a trans-2-enoyl-[acyl-carrier protein] <-> a (3R)-3-hydroxyacyl-[acyl-carrier protein] | intracellular | 4.2.1.59 | - | -
MNXR64024_i | H(+) + a cis,cis-delta5,23-3-oxo-C42:2-[acp] + NADPH <-> a cis,cis-delta5,23-3-hydroxyC42:2-[acp] + NADP(+) | intracellular | 1.1.1.100 | MetaCyc_GJAV_1519_MONOMER | -
MNXR64017_i | H(+) + a cis,cis-delta15,33-3-oxo-C52:2-[acp] + NADPH <-> a cis,cis-delta15,33-3-hydroxy C52:2-[acp] + NADP(+) | intracellular | 1.1.1.100 | MetaCyc_GJAV_1519_MONOMER | -
MNXR23932_i | H(+) + a 3-oxo-stearoyl-[acp] + NADPH <-> a (R)-3-hydroxystearoyl-[acp] + NADP(+) | intracellular | 1.1.1.100 | - | -
MNXR23933_i | a trans-octadec-2-enoyl-[acp] + H2O <-> a (R)-3-hydroxystearoyl-[acp] | intracellular | 4.2.1.59 | - | -
MNXR64080_i | H(+) + a cis-delta5-3-oxo-C24:1-[acp] + NADPH <-> a cis-delta5-3-hydroxyC24:1-[acp] + NADP(+) | intracellular | 1.1.1.100 | - | -
MNXR64056_i | H(+) + a cis,cis-delta7,25-3-oxo-C44:2-[acp] + NADPH <-> a cis,cis-delta7,25-3-hydroxyC44:2-[acp] + NADP(+) | intracellular | 1.1.1.100 | MetaCyc_GJAV_1519_MONOMER | -
MNXR62742_i | H(+) + NADPH + a 3-oxo-docosapentaenoyl [acp] <-> NADP(+) + 3R-hydroxy-docosapentaenoyl [acp] | intracellular | 1.1.1.100 | - | -
MNXR20969_i | H(+) + a 3-oxo-cis-Δ9-hexadecenoyl-[acp] + NADPH <-> a 3R-hydroxy cis Δ9-hexadecenoyl-[acp] + NADP(+) | intracellular | 1.1.1.100 | - | -
MNXR20970_i | a 3R-hydroxy cis Δ9-hexadecenoyl-[acp] <-> a trans-Δ3-cis-Δ9-hexadecenoyl-[acp] + H2O | intracellular | 4.2.1.59 | - | -
MNXR20971_i | H(+) + a trans-Δ3-cis-Δ9-hexadecenoyl-[acp] + NADPH <-> NADP(+) + a palmitoleoyl-[acp] | intracellular | 1.3.1.10 | - | -
MNXR36778_i | a 3-oxo-cis-vaccenoyl-[acp] + CO(2) + holo-[acyl-carrier protein] <-> a palmitoleoyl-[acp] + a malonyl-[acp] | intracellular | 2.3.1.179 | - | -
RXN3O-1803 | a palmitoyl-[acp] + a malonyl-[acp] <-> a 3-oxo-stearoyl-[acp] + CO(2) + holo-[acyl-carrier protein] | intracellular | - | - | -
MNXR63788_i | H(+) + a palmitoyl-[acp] + malonyl-CoA <-> a 3-oxo-stearoyl-[acp] + CoA + CO(2) | intracellular | 2.3.1.41 | - | -
MNXR20389_i | glycine + a [glycine-cleavage complex H protein] N6-lipoyl-L-lysine <-> a [glycine-cleavage complex H protein] N6-aminomethyldihydrolipoyl-L-lysine + CO(2) | intracellular | 1.4.4.2 | - | -
MNXR55423_i: R09094 | H(+) + formate <-> CO(2) + H2 | intracellular | - | MetaCyc_GJAV_2360_MONOMER | -
MNXR11510_i | 2 H(+) + urea-1-carboxylate + ADP + phosphate <-> urea + CO(2) + H2O + ATP | intracellular | 6.3.4.6 | - | -
MNXR62608_i | CO(2) + phosphoenolpyruvate + IDP <-> ITP(3-) + oxaloacetate | intracellular | 4.1.1.32 | MetaCyc_GJAV_141_MONOMER or MetaCyc_GJAV_3350_MONOMER | -
MNXR6776_i | oxaloacetate + phosphate <-> bicarbonate + phosphoenolpyruvate | intracellular | 4.1.1.31 | MetaCyc_GJAV_141_MONOMER | -
MNXR62331_i | H(+) + NADH(2-) + bicarbonate + propanoyl-CoA <-> CoA + H2O + NAD(+) + (S)-methylmalonate semialdehyde | intracellular | 1.2.1.27 | MetaCyc_GJAV_3408_MONOMER | -
RXN-14056 | (R)-methylmalonate-semialdehyde <-> (S)-methylmalonate semialdehyde | intracellular | - | - | -
MNXR22890_i | H(+) + NADH(2-) + isobutyraldehyde <-> isobutanol + NAD(+) | intracellular | 1.1.1.1 | MetaCyc_GJAV_1108_MONOMER or MetaCyc_GJAV_2281_MONOMER | -
MNXR22908_i | H(+) + NADH(2-) + 2-methylbutanal <-> 2-methylbutan-1-ol + NAD(+) | intracellular | 1.1.1.1 | MetaCyc_GJAV_1108_MONOMER or MetaCyc_GJAV_2281_MONOMER | -
MNXR64148_i | H2O + fatty aldehyde + NAD(+) <-> 2 H(+) + NADH(2-) + a straight chain 2,3,4-saturated fatty acid | intracellular | 1.2.1.- | - | -
MNXR64149_i | diphosphate(3-) + AMP + a straight chain 2,3,4-saturated fatty acyl CoA <-> CoA + ATP + a straight chain 2,3,4-saturated fatty acid | intracellular | 6.2.1.- | MetaCyc_GJAV_2020_MONOMER or MetaCyc_GJAV_2686_MONOMER | -
MNXR21032_i | H(+) + NADH(2-) + (5-hydroxyindol-3-yl)acetaldehyde <-> NAD(+) + 5-hydroxytryptophol | intracellular | 1.1.1.1 | MetaCyc_GJAV_1108_MONOMER or MetaCyc_GJAV_2281_MONOMER | -
MNXR61443_i | H(+) + NADH(2-) + 2-methylacetoacetyl-CoA(4-) <-> 2-methyl-3-hydroxybutyryl-CoA + NAD(+) | intracellular | 1.1.1.178 | MetaCyc_GJAV_1519_MONOMER | -
MNXR64201_i | H2O + 2-methylbut-2-enoyl-CoA <-> 2-methyl-3-hydroxybutyryl-CoA | intracellular | 4.2.1.17 | MetaCyc_GJAV_795_MONOMER | -
MNXR32040_i: (S)-3-methyl-2-oxopentanoate:NAD+ 2-oxidoreductase (CoA-methylbutanoylating) | CoA + (S)-3-methyl-2-oxovalerate + NAD(+) <-> NADH(2-) + CO(2) + 2-methylbutanoyl-CoA | intracellular | 1.2.1.-, 1.2.1.25 | MetaCyc_GJAV_786_MONOMER | -
MNXR37192_i | 2-methylbutanoyl-CoA + an [apo BCAA dehydrogenase E2 protein] N6-dihydrolipoyl-L-lysine <-> [lipoamide acyltransferase] N6-S-[2-methylbutanoyl]dihydrolipoyl-L-lysine + CoA | intracellular | 2.3.1.168 | - | -
MNXR20554_i | (S)-3-methyl-2-oxovalerate + an [apo BCAA dehydrogenase E2 protein] N6-lipoyl-L-lysine <-> [lipoamide acyltransferase] N6-S-[2-methylbutanoyl]dihydrolipoyl-L-lysine + CO(2) | intracellular | 1.2.4.4 | - | -
MNXR61463_i | H(+) + 3-methyl-2-oxobutanoate + an [apo BCAA dehydrogenase E2 protein] N6-lipoyl-L-lysine <-> an [apo BCAA dehydrogenase E2 protein] N6-S-[2-methylpropanoyl]dihydrolipoyl-L-lysine + CO(2) | intracellular | 1.2.4.4 | - | -
MNXR19382_i | isobutyryl-CoA + an [apo BCAA dehydrogenase E2 protein] N6-dihydrolipoyl-L-lysine <-> an [apo BCAA dehydrogenase E2 protein] N6-S-[2-methylpropanoyl]dihydrolipoyl-L-lysine + CoA | intracellular | 2.3.1.168 | - | -
MNXR3956_i: 3-methyl-2-oxobutanoate:NAD+ oxidoreductase (CoA-mehtylpropanoylating) | CoA + 3-methyl-2-oxobutanoate + NAD(+) <-> NADH(2-) + CO(2) + isobutyryl-CoA | intracellular | 1.2.1.25 | - | -
MNXR22886_i | H(+) + 3-methyl-2-oxobutanoate <-> CO(2) + isobutyraldehyde | intracellular | 4.1.1.72 | MetaCyc_GJAV_2446_MONOMER | -
MNXR22552_i | NADH(2-) + CO(2) + D-ribulose 5-phosphate(2-) <-> 6-phosphonatooxy-D-gluconate + NAD(+) | intracellular | 1.1.1.- | - | -
MNXR64215_i | H2O + 2 NAD(+) + UDP-N-acetyl-alpha-D-mannosamine <-> 3 H(+) + 2 NADH(2-) + UDP-N-acetyl-beta-D-mannosaminouronate | intracellular | 1.1.1.- | MetaCyc_GJAV_178_MONOMER | -
MNXR56888_i | H(+) + UDP + beta-D-ManNAcA-(1->4)-alpha-D-GlcNAc-1-diphospho-ditrans,octacis-undecaprenol <-> N-acetyl-D-glucosaminyldiphospho-ditrans,octacis-undecaprenol + UDP-N-acetyl-beta-D-mannosaminouronate | intracellular | 2.4.1.180 | MetaCyc_GJAV_186_MONOMER | -
MNXR39721_i: UDP-N-acetyl-D-glucosamine:undecaprenyl-phosphate N-acetyl-D-glucosamine phosphotransferase | UDP-N-acetyl-alpha-D-glucosamine(2-) + ditrans,octacis-undecaprenyl phosphate <-> N-acetyl-D-glucosaminyldiphospho-ditrans,octacis-undecaprenol + UMP(2-) | intracellular | 2.7.8.33 | MetaCyc_GJAV_175_MONOMER | -
MNXR14429_i | H(+) + 2 H(+) + UMP(2-) + 2 phosphate <-> UTP (3-) + 2 H2O | intracellular | 3.1.3.2, 3.6.1.29, 3.6.1.5 | - | -
MNXR24364_i | H2O + an oxidized flavodoxin + dUTP(3-) <-> UTP (3-) + a reduced flavodoxin | intracellular | - | - | -
MNXR24366_i | H2O + dGTP(3-) + an oxidized flavodoxin <-> a reduced flavodoxin + GTP | intracellular | - | - | -
MNXR24363_i | H2O + dCTP(3-) + an oxidized flavodoxin <-> a reduced flavodoxin + CTP(3-) | intracellular | - | - | -
RXN-13836 | a 7-hydroxy-long-chain acyl-[acp]: + a reduced flavodoxin + dioxygen <-> a 7,8-dihydroxy-long-chain acyl-[acp]: + an oxidized flavodoxin + H2O | intracellular | - | - | -
RXN-13835 | acyl-[acyl-carrier protein] + a reduced flavodoxin + dioxygen <-> a 7-hydroxy-long-chain acyl-[acp]: + an oxidized flavodoxin + H2O | intracellular | - | - | -
MNXR24365_i | H2O + dATP + an oxidized flavodoxin <-> ATP + a reduced flavodoxin | intracellular | - | - | -
MNXR9881_i | 2 H2O + CTP(3-) <-> H(+) + 2 H(+) + CMP + 2 phosphate | intracellular | 3.6.1.5 | - | -
MNXR63932_i | H(+) + a 1,2-diacylglycerol-3-phosphate + CTP(3-) <-> diphosphate(3-) + a CDP-2,3,4-saturated-diacylglycerol | intracellular | 2.7.7.41 | MetaCyc_GJAV_862_MONOMER | -
MNXR24017_i | diphosphate(3-) + a carboxy-adenylated-[ThiS sulfur-carrier protein] <-> a ThiS sulfur-carrier protein + ATP | intracellular | 2.7.7.73 | - | -
MNXR24802_i | 2-iminoacetate + 1-deoxy-D-xylulose 5-phosphate(2-) + a thiocarboxy-adenylated-[ThiS-Protein] <-> a ThiS sulfur-carrier protein + 2 H2O + (R,Z)- 2-(2-carboxy-4-methylthiazol-5(2H)-ylidene)ethyl phosphate | intracellular | 2.8.1.10 | - | -
MNXR62885_i | diphosphate(3-) + AMP + a palmitoyl-[acp] <-> palmitate + ATP + holo-[acyl-carrier protein] | intracellular | 6.2.1.20 | MetaCyc_GJAV_2835_MONOMER | -
MNXR61130_i: acyl-ACP:sn-glycerol-3-phosphate 1-O-acyltransferase | sn-glycerol 3-phosphate(2-) + acyl-[acyl-carrier protein] <-> 1-acyl-sn-glycerol 3-phosphate + holo-[acyl-carrier protein] | intracellular | 2.3.1.15 | MetaCyc_GJAV_291_MONOMER | -
MNXR61131_i: acyl-ACP:1-acyl-sn-glycerol-3-phosphate 2-O-acyltransferase | a 1,2-diacylglycerol-3-phosphate + holo-[acyl-carrier protein] <-> 1-acyl-sn-glycerol 3-phosphate + acyl-[acyl-carrier protein] | intracellular | 2.3.1.51 | MetaCyc_GJAV_3054_MONOMER | -
MNXR63931_i | a 1,2-diacylglycerol-3-phosphate + holo-[acyl-carrier protein] <-> 1-acyl-sn-glycerol 3-phosphate + a 2,3,4-saturated fatty acyl-[acp] | intracellular | 2.3.1.51 | - | -
MNXR63930_i | ATP + fatty acid anion + holo-[acyl-carrier protein] <-> diphosphate(3-) + AMP + a 2,3,4-saturated fatty acyl-[acp] | intracellular | 6.2.1.20 | MetaCyc_GJAV_2835_MONOMER | -
MNXR20330_i | H(+) + NADH(2-) + a trans-2-enoyl-[acyl-carrier protein] <-> a 2,3,4-saturated fatty acyl-[acp] + NAD(+) | intracellular | 1.3.1.9 | - | -
MNXR20331_i | H(+) + a trans-2-enoyl-[acyl-carrier protein] + NADPH <-> NADP(+) + a 2,3,4-saturated fatty acyl-[acp] | intracellular | 1.3.1.10 | - | -
MNXR36837_i | CO(2) + a 3-oxoacyl-[acp] + holo-[acyl-carrier protein] <-> a 2,3,4-saturated fatty acyl-[acp] + a malonyl-[acp] | intracellular | 2.3.1.41 | MetaCyc_GJAV_1517_MONOMER or MetaCyc_GJAV_1521_MONOMER or MetaCyc_GJAV_2406_MONOMER | -
MNXR47463_i | CO(2) + an acetoacetyl-[acp] + holo-[acyl-carrier protein] <-> acetyl-[acyl-carrier protein] + a malonyl-[acp] | intracellular | 2.3.1.41 | MetaCyc_GJAV_1517_MONOMER or MetaCyc_GJAV_1521_MONOMER or MetaCyc_GJAV_2406_MONOMER | -
MNXR19386_i | CoA + CO(2) + an acetoacetyl-[acp] <-> acetyl-CoA(4-) + a malonyl-[acp] | intracellular | 2.3.1.180 | MetaCyc_GJAV_1517_MONOMER or MetaCyc_GJAV_1521_MONOMER or MetaCyc_GJAV_2406_MONOMER | -
MNXR24531_i | CoA + CO(2) + a 3-oxo-behenoyl-[acp] <-> icosanoyl-CoA(4-) + a malonyl-[acp] | intracellular | 2.3.1.41 | MetaCyc_GJAV_1517_MONOMER or MetaCyc_GJAV_1521_MONOMER or MetaCyc_GJAV_2406_MONOMER | -
MNXR37931_i | a cis-Δ3-decenoyl-[acp] + a malonyl-[acp] <-> a 3-oxo-cis-Δ5-dodecenoyl-[acp] + CO(2) + holo-[acyl-carrier protein] | intracellular | - | MetaCyc_GJAV_1517_MONOMER or MetaCyc_GJAV_1521_MONOMER or MetaCyc_GJAV_2406_MONOMER | -
MNXR62451_i | H(+) + NADPH + a stearoyl-[acp] <-> octadecanal + NADP(+) + holo-[acyl-carrier protein] | intracellular | 1.2.1.80 | - | -
MNXR62898_i | H2O + octadecanal <-> H(+) + heptadecane + formate | intracellular | 4.1.99.- | - | -
MNXR8543_i: Octadecanal alkane-lyase | H2O + heptadecane + formate + 2 NADP(+) <-> H(+) + octadecanal + dioxygen + 2 NADPH | intracellular | 4.1.99.5 | - | -
MNXR55407_i | H(+) + butanal + H2O + flavin mononucleotide + HSO(3)(-) <-> FMNH2 + dioxygen + butane-1-sulfonate | intracellular | 1.14.14.5 | MetaCyc_GJAV_1419_MONOMER | -
MNXR55404_i | H(+) + H2O + glycolaldehyde + flavin mononucleotide + HSO(3)(-) <-> 2-hydroxyethane-1-sulfonate + FMNH2 + dioxygen | intracellular | 1.14.14.5 | MetaCyc_GJAV_1419_MONOMER | -
MNXR22215_i | 2 Fe(2+) + 2 dioxygen <-> 2 Fe(3+) + 2 superoxide | intracellular | - | - | -
MNXR7459_i: Fe2+:NAD+ oxidoreductase | H(+) + 2 Fe(2+) + NAD(+) <-> NADH(2-) + 2 Fe(3+) | intracellular | 1.16.1.2, 1.16.1.7 | MetaCyc_GJAV_3232_MONOMER | -
MNXR62621_i | H(+) + Fe(2+) + hydrogen peroxide <-> Fe(3+) + H2O + hydroxyl | intracellular | - | - | -
MNXR62372_i | H(+) + 8-oxo-dGTP <-> dGTP(3-) + hydroxyl | intracellular | - | - | -
MNXR62371_i | H(+) + 8-oxo-GTP <-> GTP + hydroxyl | intracellular | - | - | -
MNXR23934_i | H(+) + NADH(2-) + a trans-octadec-2-enoyl-[acp] <-> a stearoyl-[acp] + NAD(+) | intracellular | 1.3.1.9 | - | -
MNXR62092_i | H(+) + NADH(2-) + 3-oxo-3-phenylpropionyl-CoA <-> 3-hydroxy-3-phenylpropionyl-CoA + NAD(+) | intracellular | - | - | -
MNXR22491_i | H2O + (E)-cinnamoyl-CoA(4-) <-> 3-hydroxy-3-phenylpropionyl-CoA | intracellular | - | MetaCyc_GJAV_229_MONOMER | -
MNXR63197_i | H(+) + 3-oxo-3-phenylpropionyl-CoA + NADPH <-> 3-hydroxy-3-phenylpropionyl-CoA + NADP(+) | intracellular | - | - | -
MNXR23864_i | H(+) + NADPH + a 3-oxo-hexanoyl-[acp] <-> an (R)-3-hydroxyhexanoyl-[acp] + NADP(+) | intracellular | 1.1.1.100 | - | -
MNXR64086_i | H(+) + a cis-delta17-3-oxo-C36:1-[acp] + NADPH <-> a cis-delta17-3-hydroxyC36:1-[acp] + NADP(+) | intracellular | 1.1.1.100 | - | -
MNXR62733_i | H(+) + NADPH + 3-oxo-eicosatrienoyl-CoA <-> NADP(+) + 3-hydroxy-eicosatrienoyl-CoA | intracellular | 1.1.1.100 | MetaCyc_GJAV_1519_MONOMER | -
MNXR23861_i | H(+) + NADPH + an acetoacetyl-[acp] <-> NADP(+) + a (R)-3-hydroxybutanoyl-[acp] | intracellular | 1.1.1.100 | MetaCyc_GJAV_1519_MONOMER | -
MNXR62989_i | H(+) + NADPH + 3-oxo-docosapentaenoyl-CoA <-> NADP(+) + 3-hydroxy-docosapentaenoyl-CoA | intracellular | 1.1.1.100 | MetaCyc_GJAV_1519_MONOMER | -
MNXR37828_i | 3 H(+) + NADP(+) + divinyl protochlorophyllide a <-> NADPH + 131-oxo-magnesium-protoporphyrin IX 13-monomethyl ester | intracellular | 1.14.13.- | - | -
MNXR37827_i | 3 H(+) + NADP(+) + 131-oxo-magnesium-protoporphyrin IX 13-monomethyl ester <-> NADPH + 131-hydroxy-magnesium-protoporphyrin IX 13-monomethyl ester | intracellular | 1.14.13.- | - | -
MNXR52397_i | H2O + NADPH + magnesium-protoporphyrin IX 13-monomethyl ester <-> 3 H(+) + NADP(+) + 131-hydroxy-magnesium-protoporphyrin IX 13-monomethyl ester | intracellular | 1.14.13.- | - | -
MNXR3146_i | H(+) + (S)-2-hydroxy-2-ethyl-3-oxobutanoate + NADPH <-> (2R,3R)-2,3-dihydroxy-3-methylpentanoate + NADP(+) | intracellular | 1.1.1.86 | MetaCyc_GJAV_168_MONOMER | -
MNXR62701_i | H(+) + NADPH + selenodiglutathione(2-) <-> H(+) + NADP(+) + glutathione + glutathioselenol(1-) | intracellular | - | - | -
MNXR62703_i | H(+) + NADPH + glutathioselenol(1-) <-> NADP(+) + glutathione + hydrogen selenide | intracellular | - | - | -